Nucleotide salvage pathway in Slackia piriformis YIT 12062
Subsystem of AGORA 1.03 Slackia piriformis YIT 12062, a genome-scale metabolic model of Slackia piriformis YIT 12062. It holds 4 reactions and 4 genes.

- Adenine + 5-Phospho-alpha-D-ribose 1-diphosphate → AMP + Diphosphate in the cytosol. Adenine Phosphoribosyltransferase (EC 2.4.2.7, 2.4.2.8), encoded by g.27488.CDS.661.
- Guanine + 5-Phospho-alpha-D-ribose 1-diphosphate → GMP + Diphosphate in the cytosol. Guanine Phosphoribosyltransferase (EC 2.4.2.22, 2.4.2.7, 2.4.2.8), encoded by g.27488.CDS.1766.
- Hypoxanthine + 5-Phospho-alpha-D-ribose 1-diphosphate → IMP + Diphosphate in the cytosol. Hypoxanthine Phosphoribosyltransferase (Hypoxanthine) (EC 2.4.2.8), encoded by g.27488.CDS.1766.
- 5-Phospho-alpha-D-ribose 1-diphosphate + uracil → Diphosphate + UMP in the cytosol. uracil phosphoribosyltransferase (EC 2.4.2.9), encoded by g.27488.CDS.1246 and (g.27488.CDS.1246 or g.27488.CDS.1926).

Genes: g.27488.CDS.661, g.27488.CDS.1766, g.27488.CDS.1246, g.27488.CDS.1926